Path2Models BMID000000140947: Inositol phosphate metabolism
Organism: Francisella tularensis subsp. mediasiatica (strain FSC147)
5 reactions and 3 genes.
The model assigns no subsystems; reactions are grouped by the KEGG pathway of their KEGG reaction, so a group may be only a fragment of its pathway. Arrows are two-way because the pipeline did not curate directions.

- glycerone phosphate <-> D-glyceraldehyde 3-phosphate in the intracellular. D-glyceraldehyde-3-phosphate aldose-ketose-isomerase (EC 5.3.1.1), encoded by FTM_0144.
- H2O + 1D-myo-inositol 3-phosphate(2-) <-> myo-inositol + phosphate in the intracellular. 1D-myo-Inositol 3-phosphate phosphohydrolase (EC 3.1.3.25), encoded by FTM_0641.
- H2O + 1D-myo-inositol 4-phosphate(2-) <-> myo-inositol + phosphate in the intracellular. 1D-myo-Inositol 4-phosphate phosphohydrolase (EC 3.1.3.25), encoded by FTM_0641.
- H2O + 1D-myo-inositol 1-phosphate(2-) <-> myo-inositol + phosphate in the intracellular. 1D-myo-Inositol 1-phosphate phosphohydrolase (EC 3.1.3.25), encoded by FTM_0641.
- H2O + a 1-phosphatidyl-1D-myo-inositol <-> 1,2-diacyl-sn-glycerol + 1D-myo-inositol 1-phosphate(2-) in the intracellular. 1-Phosphatidyl-D-myo-inositol inositolphosphohydrolase (EC 3.1.4.3, 4.6.1.13), encoded by FTM_1599.